A KEGG organism pathway
Organism: Pseudoalteromonas sp. SD03 (Prokaryotes > Bacteria > other Gammaproteobacteria > Pseudoalteromonas)
The steps and any description are KEGG's general ones. This genome's genes are matched to them by orthology.
Only part of this genome's gene assignments is listed here.

[Reactions]
- L-Aspartate => 4-Phospho-L-aspartate. ATP + L-Aspartate <=> ADP + 4-Phospho-L-aspartate (R00480, EC 2.7.2.4). Catalysed by bifunctional aspartokinase / homoserine dehydrogenase 1: thrA (ABZP26_03900).
- (2S,4S)-4-Hydroxy-2,3,4,5-tetrahydrodipicolinate => 2,3,4,5-Tetrahydrodipicolinate. 2,3,4,5-Tetrahydrodipicolinate + NAD+ + H2O <=> (2S,4S)-4-Hydroxy-2,3,4,5-tetrahydrodipicolinate + NADH + H+ (R04198, EC 1.17.1.8). Catalysed by 4-hydroxy-tetrahydrodipicolinate reductase: dapB (ABZP26_09685).
- (2S,4S)-4-Hydroxy-2,3,4,5-tetrahydrodipicolinate => 2,3,4,5-Tetrahydrodipicolinate. 2,3,4,5-Tetrahydrodipicolinate + NADP+ + H2O <=> (2S,4S)-4-Hydroxy-2,3,4,5-tetrahydrodipicolinate + NADPH + H+ (R04199, EC 1.17.1.8). Catalysed by 4-hydroxy-tetrahydrodipicolinate reductase: dapB.
- L-Homoserine <=> L-Aspartate 4-semialdehyde. L-Homoserine + NAD+ <=> L-Aspartate 4-semialdehyde + NADH + H+ (R01773, EC 1.1.1.3). Catalysed by bifunctional aspartokinase / homoserine dehydrogenase 1: thrA.
- L-Homoserine <=> L-Aspartate 4-semialdehyde. L-Homoserine + NADP+ <=> L-Aspartate 4-semialdehyde + NADPH + H+ (R01775, EC 1.1.1.3). Catalysed by bifunctional aspartokinase / homoserine dehydrogenase 1: thrA.

Name of this pathway: Lysine biosynthesis - Pseudoalteromonas sp. SD03
KEGG pathway pssd00300
Class: Metabolism > Amino acid metabolism
